One subsystem of lane122s000537_shovill (franciscozorrilla/soil_auxo), a genome-scale metabolic model of an organism or community that the file does not name: 4 reactions and 4 genes.
The model file names no subsystems; reactions are grouped by the subsystem or pathway that their identifiers have in BiGG, VMH, KEGG or MetaCyc, so a group may be only a fragment of its pathway.

1. Adenylate kinase (Inorganic triphosphate), EC 2.7.4.3
   AMP + Inorganic triphosphate <=> ADP + Diphosphate  (cytosol)
   Genes: contig00018_22

2. CMP deaminase, EC 3.5.4.12
   CMP + H2O + H+ => Ammonium + UMP  (cytosol)
   Genes: contig00003_120

3. CTP synthase  NH3, EC 6.3.4.2
   ATP + Ammonium + UTP => ADP + CTP + 2 H+ + Phosphate  (cytosol)
   Genes: contig00020_12

4. 5-Methylcytosine aminohydrolase, EC 3.5.4.1
   5-Methylcytosine + H2O + H+ => Ammonium + Thymine  (cytosol)
   Genes: contig00020_33

Subsystem: Nucleotide Metabolism